One subsystem of BF_BR_Cellulose (itsamit/BovineGut), a genome-scale metabolic model of an organism or community that the file does not name: 5 reactions and 3 genes.
The model file names no subsystems; reactions are grouped by the subsystem or pathway that their identifiers have in BiGG, VMH, KEGG or MetaCyc, so a group may be only a fragment of its pathway.

1. rxn03921, EC 1.2.1.-
   1-Hydroxy-2-naphthaldehyde + H2O + NAD <=> 1-Hydroxy-2-naphthoate + NADH + 2 H+  (c0br)
   Genes: fig|6666666.1104739.peg.1038

2. 2 formylbenzoate NAD plus oxidoreductase, EC 1.2.1.78
   o-Formylbenzoic acid + H2O + NAD <=> Phthalate + NADH + 2 H+  (c0br)
   Genes: fig|6666666.1104739.peg.1038

3. rxn03921, EC 1.2.1.-
   1-Hydroxy-2-naphthaldehyde + H2O + NAD <=> 1-Hydroxy-2-naphthoate + NADH + 2 H+  (c0bf)
   Genes: fig|6666666.1032887.peg.18

4. rxn07609, EC 3.7.1.-
   2-Hydroxy-6-oxo-6-(2-carboxyphenyl)-hexa-2,4-dienoate + H2O <=> Phthalate + H+ + Oxopent-4-enoate  (c0bf)
   Genes: fig|6666666.1032887.peg.2174

5. 2 formylbenzoate NAD plus oxidoreductase, EC 1.2.1.78
   o-Formylbenzoic acid + H2O + NAD <=> NADH + 2 H+ + Phthalate  (c0bf)
   Genes: fig|6666666.1032887.peg.18

Genes: fig|6666666.1104739.peg.1038, fig|6666666.1032887.peg.18, fig|6666666.1032887.peg.2174

Subsystem: Polycyclic aromatic hydrocarbon degradation